Arginine and proline metabolism in an organism or community that the file does not name
Subsystem of CS_bin_15_pep (JianfengLiu1/Biohydrogen_GEMs_iMeta), a genome-scale metabolic model of an organism or community that the file does not name. It holds 18 reactions and 11 genes.
The model file names no subsystems; reactions are grouped by the subsystem or pathway that their identifiers have in BiGG, VMH, KEGG or MetaCyc, so a group may be only a fragment of its pathway.

1. Acetylglutamate kinase, EC 2.7.2.8
   N-Acetyl-L-glutamate + ATP -> N-Acetyl-L-glutamyl 5-phosphate + ADP  (cytosol)

2. N-acetyl-g-glutamyl-phosphate reductase, EC 1.2.1.38
   N-Acetyl-L-glutamate 5-semialdehyde + NADP+ + Phosphate <-> N-Acetyl-L-glutamyl 5-phosphate + H+ + NADPH  (cytosol)

3. Acetylornithine deacetylase, EC 3.5.1.14, 3.5.1.16
   N2-Acetyl-L-ornithine + H2O -> Acetate + Ornithine  (cytosol)
   Genes: CS_bin_15_GM000944 or CS_bin_15_GM001749

4. Ornithine carbamoyltransferase, EC 2.1.3.3
   Carbamoyl phosphate + Ornithine <-> L-Citrulline + H+ + Phosphate  (cytosol)
   Genes: CS_bin_15_GM001808

5. Ornithine carbamoyltransferase  catabolic
   L-Citrulline + H+ + Phosphate -> Carbamoyl phosphate + Ornithine  (cytosol)
   Genes: CS_bin_15_GM001808

6. Ornithine transaminase, EC 2.6.1.13
   2-Oxoglutarate + Ornithine <-> L-Glutamate 5-semialdehyde + L-Glutamate  (cytosol)
   Genes: CS_bin_15_GM000889

7. L-glutamate 5-semialdehyde dehydratase (spontaneous)
   L-Glutamate 5-semialdehyde -> 1-Pyrroline-5-carboxylate + H2O + H+  (cytosol)
   Genes: none (spontaneous)

8. 1-pyrroline-5-carboxylate dehydrogenase, EC 1.2.1.88, 1.5.1.12
   1-Pyrroline-5-carboxylate + 2 H2O + NAD+ -> L-Glutamate + H+ + NADH  (cytosol)
   Genes: CS_bin_15_GM001795

9. Acetylornithine transaminase, EC 2.6.1.11
   N2-Acetyl-L-ornithine + 2-Oxoglutarate <-> N-Acetyl-L-glutamate 5-semialdehyde + L-Glutamate  (cytosol)
   Genes: CS_bin_15_GM000889

10. Aminopeptidase (pro-gly)
   H2O + L-Prolinylglycine -> Glycine + L-Proline  (cytosol)
   Genes: CS_bin_15_GM000683 or CS_bin_15_GM002015

11. Trans-4-Hydroxy-L-proline:NAD+ 5-oxidoreductase Arginine and proline metabolism EC:1.5.1.2, EC 1.5.1.12
   Trans 4 Hydroxy L proline + NAD+ <-> L 1 Pyrroline 3 hydroxy 5 carboxylate + 2 H+ + NADH  (cytosol)

12. PY5CDHE
   L 1 Pyrroline 3 hydroxy 5 carboxylate + 2 H2O + NADP+ -> L erythro 4 Hydroxyglutamate + H+ + NADPH  (cytosol)

13. L erythro 4 Hydroxyglutamate2 oxoglutarate aminotransferase, EC 2.6.1.23
   2-Oxoglutarate + L erythro 4 Hydroxyglutamate -> 4 Hydroxy 2 oxoglutarate + L-Glutamate  (cytosol)
   Genes: CS_bin_15_GM001540

14. Putrescine acetyltransferase, EC 2.3.1.57
   Acetyl-CoA + Putrescine -> N Acetylputrescine + CoA + H+  (cytosol)
   Genes: CS_bin_15_GM000165

15. N acetylputrescine oxygen oxireductase  deaminating, EC 1.4.3.4
   N Acetylputrescine + H2O + O2 -> Hydrogen peroxide + N4 Acetylaminobutanal + Ammonium  (cytosol)

16. N4 AcetylaminobutanalNAD oxidoreductase, EC 1.2.1.3
   H2O + N4 Acetylaminobutanal + NAD+ -> 4 Acetamidobutanoate + 2 H+ + NADH  (cytosol)
   Genes: CS_bin_15_GM001792

17. Putrescine Transaminase, EC 2.6.1.29, 2.6.1.82
   2-Oxoglutarate + Putrescine -> 4-Aminobutanal + L-Glutamate  (cytosol)
   Genes: CS_bin_15_GM000889

18. Aminobutyraldehyde dehydrogenase, EC 1.2.1.-, 1.2.1.19, 1.2.1.3
   4-Aminobutanal + H2O + NAD+ -> 4-Aminobutanoate + 2 H+ + NADH  (cytosol)
   Genes: CS_bin_15_GM001032

Genes: CS_bin_15_GM001032, CS_bin_15_GM000944, CS_bin_15_GM001749, CS_bin_15_GM000889, CS_bin_15_GM000683, CS_bin_15_GM002015, CS_bin_15_GM001540, CS_bin_15_GM001792, CS_bin_15_GM001808, CS_bin_15_GM001795, CS_bin_15_GM000165